SRR9205701.asm1 (Gibbons-Lab/2021_microbiome_course_data): Folate Metabolism
Organism: an organism or community that the file does not name
16 reactions and 15 genes.
The model file names no subsystems; reactions are grouped by the subsystem or pathway that their identifiers have in BiGG, VMH, KEGG or MetaCyc, so a group may be only a fragment of its pathway.

- 2-Amino-4-hydroxy-6-(erythro-1,2,3-trihydroxypropyl)dihydropteridine triphosphate + 3 H2O => Dihydroneopterin + 2 H+ + 3 Phosphate in the cytosol. Alkaline phosphatase  Dihydroneopterin (EC 3.1.3.1), encoded by k141_45_4 or k141_48_44.
- Folate + Nicotinamide adenine dinucleotide phosphate - reduced + H+ => 7,8-Dihydrofolate + Nicotinamide adenine dinucleotide phosphate in the cytosol. Folate reductase (EC 1.5.1.3), encoded by k141_21_133.
- 5-Formiminotetrahydrofolate + 2 H+ => 5,10-Methenyltetrahydrofolate + Ammonium in the cytosol. Formimidoyltransferase cyclodeaminase reversible (EC 4.3.1.4), encoded by k141_36_13.
- H2O + 5,10-Methenyltetrahydrofolate <=> 10-Formyltetrahydrofolate + H+ in the cytosol. Methenyltetrahydrofolate cyclohydrolase (EC 1.5.1.15, 3.5.4.9), encoded by k141_21_13.
- H2O + 5,10-Methenyltetrahydrofolate => 10-Formyltetrahydrofolate + H+ in the cytosol. Methenyltetrahydrofolate cyclohydrolase (EC 1.5.1.15, 3.5.4.9), encoded by k141_21_13.
- 5,10-Methylenetetrahydrofolate + Nicotinamide adenine dinucleotide phosphate <=> 5,10-Methenyltetrahydrofolate + Nicotinamide adenine dinucleotide phosphate - reduced in the cytosol. Methylenetetrahydrofolate dehydrogenase (NADP) (EC 1.5.1.5), encoded by k141_21_13.
- H2O + 5,10-Methenyltetrahydrofolate => 5-Formyltetrahydrofolate + H+ in the cytosol. Tetrahydrofolate aminomethyltransferase (EC 2.1.2.10), encoded by k141_36_58.
- 5-Formyltetrahydrofolate + H+ => H2O + 5,10-Methenyltetrahydrofolate in the cytosol. Aminomethyltransferase (EC 2.1.2.10), encoded by k141_21_208.
- 5-Formyltetrahydrofolate + L-Glutamate => N-Formyl-L-glutamate + 5,6,7,8-Tetrahydrofolate in the cytosol. 5-Formyltetrahydrofolate (EC 2.1.2.5), encoded by k141_36_13.
- ATP + Formate + 5,6,7,8-Tetrahydrofolate => 10-Formyltetrahydrofolate + ADP + Phosphate in the cytosol. Formate-tetrahydrofolate ligase (EC 6.3.4.3), encoded by k141_21_13.
- Glycine + Nicotinamide adenine dinucleotide + 5,6,7,8-Tetrahydrofolate => CO2 + 5,10-Methylenetetrahydrofolate + Nicotinamide adenine dinucleotide - reduced + Ammonium in the cytosol. Glycine Cleavage System (EC 1.4.4.2, 1.8.1.4, 2.1.2.10), encoded by k141_44_61 or (k141_21_208 and k141_71_171 and k141_72_1) or (k141_21_208 and k141_44_61 and k141_71_171 and k141_72_1).
- 5,10-Methylenetetrahydrofolate + Nicotinamide adenine dinucleotide => 5,10-Methenyltetrahydrofolate + Nicotinamide adenine dinucleotide - reduced in the cytosol. Methylenetetrahydrofolate dehydrogenase  NAD (EC 1.5.1.15), encoded by k141_21_13.
- 2 H+ + 5,10-Methylenetetrahydrofolate + Nicotinamide adenine dinucleotide phosphate - reduced => 5-Methyltetrahydrofolate + Nicotinamide adenine dinucleotide phosphate in the cytosol. 5 10 methylenetetrahydrofolatereductase  NADPH (EC 1.5.1.20), encoded by k141_56_46 or k141_56_47.
- Glycolaldehyde + H2O + Nicotinamide adenine dinucleotide => Glycolate + 2 H+ + Nicotinamide adenine dinucleotide - reduced in the cytosol. Glycolaldehyde dehydrogenase (EC 1.2.1.21), no gene assigned.
- 2 Amino 4 hydroxy 6 hydroxymethyl 7 8 dihydropteridine + ATP => 2 Amino 4 hydroxy 6 hydroxymethyl 7 8 dihydropteridine diphosphate + AMP + H+ in the cytosol. 2-amino-4-hydroxy-6-hydroxymethyldihydropteridine diphosphokinase, encoded by k141_28_110 or k141_28_38.
- 2 Amino 4 hydroxy 6 hydroxymethyl 7 8 dihydropteridine diphosphate + 4-Aminobenzoate => Dihydropteroate + Diphosphate in the cytosol. Dihydropteroate synthase (EC 2.5.1.15), encoded by k141_31_204.